One subsystem of AGORA2 Bacteroides uniformis CL03T12C37, a genome-scale metabolic model of Bacteroides uniformis CL03T12C37, version 2.01: 27 reactions and 20 genes.

reaction | equation | compartment | EC | gene rule | PMID
Cobinamide adenyltransferase | ATP + Cobinamide + proton ⇌ Adenosyl cobinamide + triphosphate(5-) | cytosol | 2.5.1.17 | - | -
adenosylcobinamide amidohydrolase | adenosyl-cobyric acid + 1-Aminopropan-2-ol ⇌ Adenosyl cobinamide + Water | cytosol | 3.5.1.90 | WP_005837662.1 | -
Adenosyl cobinamide kinase | Adenosyl cobinamide + ATP → Adenosyl cobinamide phosphate + ADP + proton | cytosol | 2.7.1.156 | HMPREF1073_RS07195 or HMPREF1073_RS10815 | -
Adenosyl cobinamide phosphate guanyltransferase | Adenosyl cobinamide phosphate + GTP + proton → Adenosine-GDP-cobinamide + Diphosphate | cytosol | 2.7.1.156 | 997890.3.1489_35.peg | -
Adenosylcobalamin 5-phosphate synthase | Adenosine-GDP-cobinamide + N1-(alpha-D-ribosyl)-5,6-dimethylbenzimidazole → Adenosylcobalamin + GMP + proton | cytosol | 3.1.3.73 | 997890.3.1491_37.peg | -
Adenosyl cobinamide kinase (GTP) | Adenosyl cobinamide + GTP → Adenosyl cobinamide phosphate + GDP + proton | cytosol | 2.7.1.156 | HMPREF1073_RS07195 or HMPREF1073_RS10815 | -
precorrin-3B C17-methyltransferase | S-Adenosyl-L-methionine + cobalt-precorrin 3 → S-Adenosyl-L-homocysteine + cobalt-precorrin 4 | cytosol | 2.1.1.131 | 997890.3.1679_9_24.peg or 997890.3.1681_9.peg | -
Precorrin-5 C1-methyltransferase, step 2 | S-Adenosyl-L-methionine + Cobalt-precorrin-5b → S-Adenosyl-L-homocysteine + cobalt-precorrin 6 | cytosol | - | 997890.3.1682_15_13.peg | -
precorrin-6A reductase | cobalt-precorrin 6 + proton + Nicotinamide adenine dinucleotide phosphate - reduced → cobalt-dihydro-precorrin 6 + Nicotinamide adenine dinucleotide phosphate | cytosol | 1.3.1.54 | 997890.3.1682_15_13.peg | -
precorrin-6Y C5,15-methyltransferase (decarboxylating) | 2 S-Adenosyl-L-methionine + cobalt-dihydro-precorrin 6 → 2 S-Adenosyl-L-homocysteine + Carbon dioxide + cobalt-precorrin 8 + proton | cytosol | 2.1.1.132 | 997890.3.1680_21_17.peg | -
precorrin-8X methylmutase | cobalt-precorrin 8 ⇌ Cobyrinate | cytosol | 5.4.1.2 | 997890.3.1679_9_24.peg | -
Cob(II)yrinate a,c-diamide synthase (glutamine-hydrolysing) | 2 ATP + Cobyrinate + 2 L-glutamine + Water → 2 ADP + Cob(II)yrinate a,c diamide + 2 L-glutamate + proton + Diphosphate | cytosol | 6.3.1.- | 997890.3.1660_27.peg | -
Oxygen Independent coproporphyrinogen-III oxidase | 2 S-Adenosyl-L-methionine + Coproporphyrinogen III → 2 Carbon dioxide + 2 5-Deoxyadenosine + 2 L-methionine + Protoporphyrinogen IX | cytosol | 1.3.99.22 | - | -
cob(I)yrinic acid a,c-diamide adenosyltransferase | ATP + Cob(I)yrinate a,c diamide + proton → Adenosyl cobyrinate diamide + triphosphate(5-) | cytosol | 2.5.1.17 | 997890.3.1502_30.peg or 997890.3.3572_30.peg | -
adenosylcobyric acid synthase (glutamine-hydrolysing) | Adenosyl cobyrinate diamide + 4 ATP + 4 L-glutamine + 4 Water → adenosyl-cobyric acid + 4 ADP + 4 L-glutamate + 4 proton + 4 hydrogenphosphate | cytosol | 6.3.5.10 | 997890.3.1497.peg | -
adenosylcobinamide-phosphate synthase | adenosyl-cobyric acid + D-1-Aminopropan-2-ol O-phosphate + ATP → Adenosyl cobinamide phosphate + ADP + proton + hydrogenphosphate | cytosol | 6.3.1.10 | 997890.3.1495_33.peg | -
precorrin-3B C17-methyltransferase | S-Adenosyl-L-methionine + Precorrin 3B → S-Adenosyl-L-homocysteine + 3 proton + Precorrin 4 | cytosol | 2.1.1.131 | 997890.3.1679_9_24.peg or 997890.3.1681_9.peg | -
precorrin-4 C11-methyltransferase | S-Adenosyl-L-methionine + Precorrin 4 → S-Adenosyl-L-homocysteine + proton + Precorrin 5 | cytosol | 2.1.1.133 | 997890.3.1681_9.peg | -
precorrin-2 C20-methyltransferase | S-Adenosyl-L-methionine + dihydrosirohydrochlorin → S-Adenosyl-L-homocysteine + proton + Precorrin 3 A | cytosol | 2.1.1.130 | 997890.3.1692.peg | -
precorrin-6A reductase | proton + Nicotinamide adenine dinucleotide phosphate - reduced + Precorrin 6A → Nicotinamide adenine dinucleotide phosphate + Precorrin 6B | cytosol | 1.3.1.54 | 997890.3.1682_15_13.peg | -
precorrin-6Y C5,15-methyltransferase (decarboxylating) | 2 S-Adenosyl-L-methionine + Precorrin 6B → 2 S-Adenosyl-L-homocysteine + Carbon dioxide + 2 proton + Precorrin 8 | cytosol | 2.1.1.132 | 997890.3.1680_21_17.peg | -
precorrin-8X methylmutase | proton + Precorrin 8 → Hydrogenobyrinate | cytosol | 5.4.1.2 | 997890.3.1679_9_24.peg | -
Hydrogenobyrinate  <=> Hydrogenobyrinate a,c diamide | 2 ATP + 2 L-glutamine + Water + Hydrogenobyrinate → 2 ADP + 2 L-glutamate + proton + Hydrogenobyrinate a,c diamide + Diphosphate | cytosol | 6.3.5.9, 6.3.5.11 | 997890.3.1660_27.peg | -
alpha-ribazole 5-phosphate phosphatase | N1-(5-Phospho-alpha-D-ribosyl)-5,6-dimethylbenzimidazole + Water → hydrogenphosphate + N1-(alpha-D-ribosyl)-5,6-dimethylbenzimidazole | cytosol | 3.1.3.- | HMPREF1073_RS07210 | -
sirohydrochlorin cobaltochelatase, irreversible | Co2+ + sirohydrochlorin → cobalt-precorrin 2 + proton | cytosol | 4.99.1.3 | 997890.3.1670_3.peg or 997890.3.1677_3.peg | -
sirohydrochlorin ferrochelatase | Fe2+ + sirohydrochlorin → 3 proton + Siroheme | cytosol | 2.1.1.107, 1.3.1.76, 4.99.1.4 | HMPREF1073_RS08045 | -
threonine-phosphate decarboxylase | proton + L-Threonine O-3-phosphate → D-1-Aminopropan-2-ol O-phosphate + Carbon dioxide | cytosol | 4.1.1.81 | 997890.3.1496.peg | -

Subsystem: Vitamin B12 metabolism